# Exopolysaccharide biosynthesis - Mesorhizobium sp. INR15
KEGG pathway meir00543
Organism: Mesorhizobium sp. INR15 (Prokaryotes > Bacteria > Alphaproteobacteria > Hyphomicrobiales)
The steps and any description are KEGG's general ones. This genome's genes are matched to them by orthology.
Only part of this genome's gene assignments is listed here.
Class: Metabolism > Glycan biosynthesis and metabolism

Genes:
* cysE (GA829_23710): serine O-acetyltransferase [K00640; EC 2.3.1.30]
